One subsystem of Anaerotruncus_sp__G3(2012)_SEED_model (LuisSoares/MMinte), a genome-scale metabolic model of Anaerotruncus sp. G3(2012): 3 reactions and 5 genes.
The model file names no subsystems; reactions are grouped by the subsystem or pathway that their identifiers have in BiGG, VMH, KEGG or MetaCyc, so a group may be only a fragment of its pathway.

- ACTN <=> (S)-Acetoin in the cytosol_0. Acetoin racemase (EC 5.1.2.4), encoded by RefSeq.1235835.3.ASTA01000014.CDS.64383.65051.fwd or fig|1235835.3.peg.562.
- NADH + H+ + Butanal <=> NAD + n-Butanol in the cytosol_0. rxn02527 (EC 1.1.1.-), encoded by (fig|1235835.3.peg.397 or fig|1235835.3.peg.3543) and unknown gene.
- ATP + CoA + Acetoacetate => PPi + AMP + H+ + Acetoacetyl-CoA in the cytosol_0. Acetoacetate:CoA ligase (AMP-forming) (EC 6.2.1.16), encoded by fig|1235835.3.peg.842 and unknown gene.

Genes: RefSeq.1235835.3.ASTA01000014.CDS.64383.65051.fwd, fig|1235835.3.peg.562, fig|1235835.3.peg.397, fig|1235835.3.peg.3543, fig|1235835.3.peg.842

Subsystem: Butanoate metabolism